Staphylococcus_aureus_subsp._aureus_MRSA252_SEED_model (yw595/SEED): Butanol Biosynthesis
Organism: Staphylococcus aureus subsp. aureus MRSA252
3 reactions and 4 genes.

- (S)-3-Hydroxybutyryl-CoA ⇌ H2O + Crotonyl-CoA in the cytosol. (S)-3-Hydroxybutanoyl-CoA hydro-lyase (EC 4.2.1.17), encoded by peg.212.
- NADH + H+ + Crotonyl-CoA → NAD + Butyryl-CoA in the cytosol. Butanoyl-CoA:(acceptor) 2,3-oxidoreductase (EC 1.3.1.44), encoded by (peg.164) or (peg.2241).
- Acetyl-CoA + Formate ⇌ CoA + Pyruvate in the cytosol. Acetyl-CoA:formate C-acetyltransferase (EC 2.3.1.54), encoded by peg.205.

Genes: peg.164, peg.2241, peg.212, peg.205